One subsystem of output_orthofinder_from_HS (PaulineGHG/aucomana), a genome-scale metabolic model of an organism or community that the file does not name: 6 reactions and 9 genes.

- citrate ⇌ cis-aconitate + H2O in the cytosol. aconitate hydratase 1, encoded by (ECIAI1_1299) or (ECIAI1_0116).
- cis-aconitate + H2O ⇌ D-threo-isocitrate in the cytosol. cis-aconitate hydratase, encoded by (ECIAI1_1299) or (ECIAI1_0116).
- D-threo-isocitrate ⇌ succinate + glyoxylate in the cytosol. isocitrate lyase, encoded by ECIAI1_4235.
- glyoxylate + acetyl-CoA + H2O → H+ + (S)-malate + coenzyme A in the cytosol. malate synthase G, encoded by (ECIAI1_3117) or (ECIAI1_4234).
- (S)-malate + NAD+ ⇌ oxaloacetate + NADH + H+ in the cytosol. malate dehydrogenase (oxaloacetate-decarboxylating), encoded by (ECIAI1_3378) or (ECIAI1_0839) or (ECIAI1_1483).
- acetyl-CoA + H2O + oxaloacetate → citrate + coenzyme A + H+ in the cytosol. citrate (Si)-synthase, encoded by ECIAI1_0694.

Genes: ECIAI1_1299, ECIAI1_0116, ECIAI1_0694, ECIAI1_4235, ECIAI1_3378, ECIAI1_0839, ECIAI1_1483, ECIAI1_3117, ECIAI1_4234

Subsystem: glyoxylate cycle